A KEGG organism pathway
Organism: Lysinibacillus sp. PLM2 (Prokaryotes > Bacteria > Bacilli > Lysinibacillus)
Derived from the reference map by orthology, which does not show that the pathway is active here.

[Genes]
eno (MTP04_30310): enolase [K01689; EC 4.2.1.11]
pnp (MTP04_13190): polyribonucleotide nucleotidyltransferase [K00962; EC 2.7.7.8]
vacB (MTP04_30230): ribonuclease R [K12573; EC 3.1.13.1]
cshA (MTP04_35410): ATP-dependent RNA helicase CshA [K05592; EC 5.6.2.7]
MTP04_14940: ATP-dependent DNA helicase RecQ [K03654; EC 5.6.2.4]
recQ (MTP04_31410): ATP-dependent DNA helicase RecQ [K03654; EC 5.6.2.4]
rho (MTP04_07320): transcription termination factor Rho [K03628]
rny (MTP04_13470): ribonuclease Y [K18682; EC 3.1.-.-]
rnjA (MTP04_11130): ribonuclease J1 [K12574; EC 3.1.-.-]
rnj_1 (MTP04_13310): ribonuclease J [K12574; EC 3.1.-.-]
rnj_2 (MTP04_32510): ribonuclease J [K12574; EC 3.1.-.-]
pfkA (MTP04_27110): ATP-dependent 6-phosphofructokinase [K00850; EC 2.7.1.11]
dnaK (MTP04_24090): chaperone protein DnaK [K04043]
groL (MTP04_35040): 60 kDa chaperonin [K04077; EC 5.6.1.7]
hfq (MTP04_13900): RNA-binding protein Hfq [K03666]
ppk (MTP04_10930): polyphosphate kinase [K00937; EC 2.7.4.1]

The pathway described above: RNA degradation - Lysinibacillus sp. PLM2
KEGG pathway lyp03018
Class: Genetic Information Processing > Folding, sorting and degradation
